Organism: Homo sapiens
Category: Metabolite Pathway / Metabolic

## Summary
A triglyceride (TG, triacylglycerol, TAG, or triacylglyceride) is an ester derived from glycerol and three fatty acids. Triglycerides are the main constituents of body fat in humans and other animals, as well as vegetable fat. They are also present in the blood to enable the bidirectional transference of adipose fat and blood glucose from the liver, and are a major component of human skin oils. (Wikipedia) De novo biosynthesis of triglycerides is also known as the phosphatidic acid pathway, and it is mainly associated with the liver and adipose tissue. All membrane-localized enzymes are coloured dark green in the image. First, dihydroxyacetone phosphate (or glycerone phosphate) from glycolysis is used by the cytosolic enzyme glycerol-3-phosphate dehydrogenase [NAD(+)] to synthesize sn-glycerol 3-phosphate. Second, the mitochondrial outer membrane enzyme glycerol-3-phosphate acyltransferase esterifies an acyl-group to the sn-1 position of sn-glycerol 3-phosphate to form 1-acyl-sn-glycerol 3-phosphate (lysophosphatidic acid or LPA). The next three steps are localized to the endoplasmic reticulum membrane. The enzyme 1-acyl-sn-glycerol-3-phosphate acyltransferase converts LPA into phosphatidic acid (1,2-diacyl-sn-glycerol 3-phosphate) by esterifying an acyl-group to the sn-2 position of the glycerol backbone. Next, magnesium-dependent phosphatidate phosphatase catalyzes the conversion of phosphatidic acid into diacylglycerol. Last, the enzyme diacylglycerol O-acyltransferase synthesizes triacylglycerol from diacylglycerol and a fatty acyl-CoA.

## Reactions
1. NADH + Dihydroxyacetone phosphate + Hydrogen Ion => NAD + Glycerol 3-phosphate; enzyme: Glycerol-3-phosphate dehydrogenase [NAD(+)], cytoplasmic (GPD1)
2. Linoleoyl-CoA + Glycerol 3-phosphate => Coenzyme A + LPA(18:2(9Z,12Z)/0:0); enzyme: Glycerol-3-phosphate acyltransferase 1, mitochondrial (GPAM)
3. Nervonoyl-CoA + LPA(18:2(9Z,12Z)/0:0) => Coenzyme A + PA(18:2(9Z,12Z)/24:1(15Z)); enzyme: 1-acyl-sn-glycerol-3-phosphate acyltransferase alpha (AGPAT1)
4. Water + PA(18:2(9Z,12Z)/24:1(15Z)) => DG(18:2(9Z,12Z)/24:1(15Z)/0:0) + Phosphate; enzyme: Phosphatidate phosphatase LPIN1 (LPIN1)
5. Eicosapentaenoyl-CoA + DG(18:2(9Z,12Z)/24:1(15Z)/0:0) => Coenzyme A + TG(18:2(9Z,12Z)/24:1(15Z)/20:5(5Z,8Z,11Z,14Z,17Z)); enzyme: Diacylglycerol O-acyltransferase 1 (DGAT1)

## Linked pathways
Glycolysis via Dihydroxyacetone phosphate

## Proteins
Glycerol-3-phosphate acyltransferase 1, mitochondrial (GPAM, Q9HCL2); Glycerol-3-phosphate dehydrogenase [NAD(+)], cytoplasmic (GPD1, P21695); 1-acyl-sn-glycerol-3-phosphate acyltransferase alpha (AGPAT1, Q99943); Diacylglycerol O-acyltransferase 1 (DGAT1, O75907); Phosphatidate phosphatase LPIN1 (LPIN1, Q14693)

## Metabolites
Coenzyme A; DG(18:2(9Z,12Z)/24:1(15Z)/0:0); Dihydroxyacetone phosphate; Eicosapentaenoyl-CoA; Glycerol 3-phosphate; Hydrogen Ion; LPA(18:2(9Z,12Z)/0:0); Linoleoyl-CoA; NAD; NADH; Nervonoyl-CoA; PA(18:2(9Z,12Z)/24:1(15Z)); Phosphate; TG(18:2(9Z,12Z)/24:1(15Z)/20:5(5Z,8Z,11Z,14Z,17Z)); Water

## References
PMID 18238778, PMID 21873652, PMID 16214399, PMID 8944226, PMID 24549054, PMID 7772607, PMID 14702039, PMID 17974005

Pathway: De Novo Triacylglycerol Biosynthesis TG(18:2(9Z,12Z)/24:1(15Z)/20:5(5Z,8Z,11Z,14Z,17Z)) (SMP0024286, PW025161)